One subsystem of bin51.mdl (vicru93/Community-scale-metabolic-modelling-in-AD), a genome-scale metabolic model of an organism or community that the file does not name: 6 reactions and 19 genes.
The model file names no subsystems; reactions are grouped by the subsystem or pathway that their identifiers have in BiGG, VMH, KEGG or MetaCyc, so a group may be only a fragment of its pathway.

reaction | equation | compartment | EC | gene rule | PMID
(S)-methylmalonyl-CoA carboxy-lyase (propanoyl-CoA-forming) | H+ + D-methylmalonyl-CoA -> CO2 + Propionyl-CoA | cytosol | 7.2.4.3, 4.1.1.94, 4.1.1.41 | bin51.fa_assembly.RAST.CDS.1637_mRNA and bin51.fa_assembly.RAST.CDS.1637 | -
aldose reductase (methylglyoxal) | NADPH + H+ + 2-Oxopropanal <-> NADP + Acetol | cytosol | 1.1.1.- | bin51.fa_assembly.RAST.CDS.1593 and bin51.fa_assembly.RAST.CDS.1593_mRNA | -
Propane-1,3-diol:NAD+ 1-oxidoreductase | NADH + H+ + Propanal <-> NAD + Optal | cytosol | 1.1.1.1, 1.1.1.202 | bin51.fa_assembly.RAST.CDS.379 and bin51.fa_assembly.RAST.CDS.1149_mRNA and bin51.fa_assembly.RAST.CDS.2488 and bin51.fa_assembly.RAST.CDS.673 and bin51.fa_assembly.RAST.CDS.1101_mRNA and bin51.fa_assembly.RAST.CDS.1149 and bin51.fa_assembly.RAST.CDS.1101 and bin51.fa_assembly.RAST.CDS.2488_mRNA and bin51.fa_assembly.RAST.CDS.504 | -
Acetoacetyl-CoA:acetate CoA-transferase | Acetate + Acetoacetyl-CoA -> Acetyl-CoA + Acetoacetate | cytosol | 2.8.3.-, 2.8.3.8 | bin51.fa_assembly.RAST.CDS.1279 and bin51.fa_assembly.RAST.CDS.1280 and bin51.fa_assembly.RAST.CDS.1280_mRNA and bin51.fa_assembly.RAST.CDS.1279_mRNA | -
2-oxobutanoate:ferredoxin 2-oxidoreductase (CoA-propanoylating) | CoA + 2-Oxobutyrate + 2 Oxidizedferredoxin -> CO2 + H+ + Propionyl-CoA + 2 Reducedferredoxin | cytosol | 1.2.7.1, 1.2.7.2 | bin51.fa_assembly.RAST.CDS.22 and bin51.fa_assembly.RAST.CDS.22_mRNA | -
1-aminocyclopropane-1-carboxylate aminohydrolase (isomerizing) | NH3 + 2-Oxobutyrate -> 1-Aminocyclopropane-1-carboxylate + H2O | cytosol | 4.1.99.4, 3.5.99.7 | - | -

Subsystem: Propanoate metabolism